Vibrio natriegens (jmcamza/biotech-strains-gems): Valine, leucine and isoleucine degradation
Organism: Vibrio natriegens
4 reactions and 2 genes.
The model file names no subsystems; reactions are grouped by the subsystem or pathway that their identifiers have in BiGG, VMH, KEGG or MetaCyc, so a group may be only a fragment of its pathway.

1. 3-hydroxyacyl-CoA dehydratase (3-hydroxyisobutyryl-CoA) (mitochondria), EC 4.2.1.17
   H2O + 2-Methylprop-2-enoyl-CoA => (S)-3-Hydroxyisobutyryl-CoA  (cytosol)

2. 2 Methylprop 2 enoyl CoA  2 Methylbut 2 enoyl CoA, EC 4.2.1.17
   H2O + Trans-2-Methylbut-2-enoyl-CoA <=> (S)-3-Hydroxy-2-methylbutyryl-CoA  (cytosol)
   Genes: WP_065303704.1

3. 3 hydroxyacyl CoA dehydrogenase  2 Methylacetoacetyl CoA, EC 1.1.1.35
   NAD+ + (S)-3-Hydroxy-2-methylbutyryl-CoA <=> H+ + NADH + 2-Methyl-3-acetoacetyl-CoA  (cytosol)

4. 2-Methylacetyl-CoA thiolase, EC 2.3.1.9
   CoA + 2-Methyl-3-acetoacetyl-CoA => Acetyl-CoA + Propanoyl-CoA  (cytosol)
   Genes: WP_031779209.1